Pathway: Nucleotide metabolism - Pediococcus siamensis
KEGG pathway psis01232
Organism: Pediococcus siamensis (Prokaryotes > Bacteria > Bacilli > Pediococcus)
Genes are placed on KEGG's reference pathway by orthology. The organism may not use every step.
Only part of this genome's gene assignments is listed here.
Class: Pathway map

Reactions:
ADP => dADP. dADP + Thioredoxin disulfide + H2O <=> Thioredoxin + ADP (R02017, EC 1.17.4.1). Catalysed by ribonucleoside-diphosphate reductase alpha chain: nrdE (ACLJJ6_07540).
GDP => dGDP. dGDP + Thioredoxin disulfide + H2O <=> GDP + Thioredoxin (R02019, EC 1.17.4.1). Catalysed by ribonucleoside-diphosphate reductase alpha chain: nrdE.
CDP => dCDP. dCDP + Thioredoxin disulfide + H2O <=> Thioredoxin + CDP (R02024, EC 1.17.4.1). Catalysed by ribonucleoside-diphosphate reductase alpha chain: nrdE.
UDP <=> dUDP. dUDP + Thioredoxin disulfide + H2O <=> Thioredoxin + UDP (R02018, EC 1.17.4.1). Catalysed by ribonucleoside-diphosphate reductase alpha chain: nrdE.
dTMP => dTDP. ATP + dTMP <=> ADP + dTDP (R02094, EC 2.7.4.9). Catalysed by dTMP kinase: tmk (ACLJJ6_07500).
N6-(1,2-Dicarboxyethyl)-AMP => AMP. N6-(1,2-Dicarboxyethyl)-AMP <=> Fumarate + AMP (R01083, EC 4.3.2.2). Catalysed by adenylosuccinate lyase: purB (ACLJJ6_01555).
Xanthosine 5'-phosphate => GMP. ATP + Xanthosine 5'-phosphate + Ammonia <=> AMP + Diphosphate + GMP (R01230, EC 6.3.5.2). Catalysed by GMP synthase (glutamine-hydrolysing): guaA (ACLJJ6_02180).
Xanthosine 5'-phosphate => GMP. ATP + Xanthosine 5'-phosphate + L-Glutamine + H2O <=> AMP + Diphosphate + GMP + L-Glutamate (R01231, EC 6.3.5.2). Catalysed by GMP synthase (glutamine-hydrolysing): guaA.
UMP <=> UDP. ATP + UMP <=> ADP + UDP (R00158, EC 2.7.4.22). Catalysed by uridylate kinase: pyrH (ACLJJ6_04250).
Adenine => Hypoxanthine. Adenine + H2O <=> Hypoxanthine + Ammonia (R01244, EC 3.5.4.2). Catalysed by adenine deaminase: ade (ACLJJ6_10730).
Hypoxanthine => IMP. IMP + Diphosphate <=> Hypoxanthine + 5-Phospho-alpha-D-ribose 1-diphosphate (R01132, EC 2.4.2.8). Catalysed by hypoxanthine phosphoribosyltransferase: hpt (ACLJJ6_07970).
Guanine => GMP. GMP + Diphosphate <=> Guanine + 5-Phospho-alpha-D-ribose 1-diphosphate (R01229, EC 2.4.2.8). Catalysed by hypoxanthine phosphoribosyltransferase: hpt.
Uracil => UMP. UMP + Diphosphate <=> Uracil + 5-Phospho-alpha-D-ribose 1-diphosphate (R00966, EC 2.4.2.9). Catalysed by uracil phosphoribosyltransferase: upp (ACLJJ6_02990); pyrimidine operon attenuation protein / uracil phosphoribosyltransferase: pyrR (ACLJJ6_05020).
Uridine => UMP. ATP + Uridine <=> ADP + UMP (R00964, EC 2.7.1.48). Catalysed by uridine kinase: udk (ACLJJ6_05665).
Uridine => UMP. GTP + Uridine <=> GDP + UMP (R00968, EC 2.7.1.48). Catalysed by uridine kinase: udk.
Cytidine => CMP. ATP + Cytidine <=> ADP + CMP (R00513, EC 2.7.1.48). Catalysed by uridine kinase: udk.
CMP <=> CDP. ATP + CMP <=> ADP + CDP (R00512, EC 2.7.4.25). Catalysed by CMP/dCMP kinase: cmk (ACLJJ6_04675).
Cytidine => CMP. GTP + Cytidine <=> GDP + CMP (R00517, EC 2.7.1.48). Catalysed by uridine kinase: udk.
dUMP => dUDP. ATP + dUMP <=> ADP + dUDP (R02098, EC 2.7.4.9). Catalysed by dTMP kinase: tmk.
dCMP <=> dCDP. ATP + dCMP <=> ADP + dCDP (R01665, EC 2.7.4.25). Catalysed by CMP/dCMP kinase: cmk.
Xanthine => Xanthosine 5'-phosphate. Xanthosine 5'-phosphate + Diphosphate <=> Xanthine + 5-Phospho-alpha-D-ribose 1-diphosphate (R02142, EC 2.4.2.8). Catalysed by hypoxanthine phosphoribosyltransferase: hpt.
ATP => dATP. ATP + Formate <=> dATP + CO2 + H2O (R11634, EC 1.1.98.6). Catalysed by ribonucleoside-triphosphate reductase (formate): nrdD (ACLJJ6_01140).
GTP => dGTP. GTP + Formate <=> dGTP + CO2 + H2O (R11633, EC 1.1.98.6). Catalysed by ribonucleoside-triphosphate reductase (formate): nrdD.
UTP => dUTP. UTP + Formate <=> dUTP + CO2 + H2O (R11635, EC 1.1.98.6). Catalysed by ribonucleoside-triphosphate reductase (formate): nrdD.
CTP => dCTP. CTP + Formate <=> dCTP + CO2 + H2O (R11636, EC 1.1.98.6). Catalysed by ribonucleoside-triphosphate reductase (formate): nrdD.
